Reactions with no subsystem in Pseudoalteromonas rubra (part 1 of 2)
Subsystem of KBase model GCF_001482385.1, a genome-scale metabolic model of Pseudoalteromonas rubra. It holds 190 reactions and 223 genes.

1. FACOAL160(ISO), EC 6.2.1.3
   ATP + CoA + fa6 → PPi + AMP + fa6coa  (cytosol)
   Genes: AT705_RS23455 and AT705_RS16830 and AT705_RS23470 and AT705_RS23440 and AT705_RS23120 and AT705_RS16810 and AT705_RS03600 and AT705_RS23450 and AT705_RS16815 and AT705_RS23465 and AT705_RS12010 and AT705_RS23475 and AT705_RS10910 and AT705_RS23480 and AT705_RS16845 and AT705_RS21970 and AT705_RS10880 and AT705_RS16820 and AT705_RS21010 and AT705_RS18695 and AT705_RS23445 and AT705_RS12005

2. isohexadecanoyl-1-acylglycerol-3-phosphate O-acyltransferase, EC 2.3.1.51
   fa6coa + 1-isohexadecanoyl-sn-glycerol 3-phosphate → CoA + H+ + 1,2-diisohexadecanoyl-sn-glycerol 3-phosphate  (cytosol)
   Genes: AT705_RS14915 and AT705_RS11150

3. isohexadecanoyl-phosphatidate cytidylyltransferase, EC 2.7.7.41
   CTP + 1,2-diisohexadecanoyl-sn-glycerol 3-phosphate ⇌ PPi + H+ + CDP-1,2-diisohexadecanoylglycerol  (cytosol)
   Genes: AT705_RS19075

4. isohexadecanoyl-CDPdiacylglycerol-serine O-phosphatidyltransferase, EC 2.7.8.8
   L-Serine + CDP-1,2-diisohexadecanoylglycerol → CMP + 2 H+ + Diisohexadecanoylphosphatidylserine  (cytosol)
   Genes: AT705_RS01355

5. isohexadecanoyl-phosphatidylserine decarboxylase, EC 4.1.1.65
   2 H+ + Diisohexadecanoylphosphatidylserine ⇌ CO2 + Diisohexadecanoylphosphatidylethanolamine  (cytosol)
   Genes: AT705_RS13245

6. isohexadecanoyl-CDPdiacylglycerol:sn-glycerol-3-phosphate 3-phosphatidyltransferase, EC 2.7.8.5
   Glycerol-3-phosphate + CDP-1,2-diisohexadecanoylglycerol ⇌ CMP + Diisohexadecanoylphosphatidylglycerophosphate  (cytosol)
   Genes: AT705_RS00465

7. isohexadecanoyl-Phosphatidylglycerophosphate phosphohydrolase, EC 3.1.3.27
   H2O + Diisohexadecanoylphosphatidylglycerophosphate → Phosphate + H+ + Diisohexadecanoylphosphatidylglycerol  (cytosol)
   Genes: AT705_RS07365

8. isohexadecanoyl-glycerol-3-phosphate O-acyltransferase, EC 2.3.1.15
   Glycerol-3-phosphate + fa6coa → CoA + 1-isohexadecanoyl-sn-glycerol 3-phosphate  (cytosol)
   Genes: AT705_RS12865 or (AT705_RS05495 and AT705_RS15745)

9. 14-methyl-pentadecanoyl-ACP:[acyl-carrier-protein] transferase, EC 2.3.1.0
   CoA + 2 H+ + 14-methyl-pentadecanoyl-ACP ⇌ fa6coa + ACP  (cytosol)
   Genes: AT705_RS10905 and AT705_RS16835 and AT705_RS01670 and AT705_RS08545 and AT705_RS05490 and AT705_RS16840 and AT705_RS08590

10. [Acyl-carrier-protein] acetyltransferase
   CoA + Myristoyl-ACP ⇌ Myristoyl-CoA + ACP  (cytosol)
   Genes: AT705_RS10905 and AT705_RS16835 and AT705_RS01670 and AT705_RS08545 and AT705_RS05490 and AT705_RS16840 and AT705_RS08590

11. myristoyl-glycerol-3-phosphate O-acyltransferase, EC 2.3.1.15
   Glycerol-3-phosphate + Myristoyl-CoA → CoA + 1-tetradecanoyl-sn-glycerol 3-phosphate  (cytosol)
   Genes: AT705_RS12865 or (AT705_RS05495 and AT705_RS15745)

12. myristoyl-1-acylglycerol-3-phosphate O-acyltransferase, EC 2.3.1.51
   H+ + Myristoyl-CoA + 1-tetradecanoyl-sn-glycerol 3-phosphate → CoA + 1,2-ditetradecanoyl-sn-glycerol 3-phosphate  (cytosol)
   Genes: AT705_RS14915 and AT705_RS11150

13. stearyl-ACP:[acyl-carrier-protein] transferase, EC 2.3.1.3
   CoA + H+ + Octodecanoyl-ACP ⇌ strcoa + ACP  (cytosol)
   Genes: AT705_RS10905 and AT705_RS16835 and AT705_RS01670 and AT705_RS08545 and AT705_RS05490 and AT705_RS16840 and AT705_RS08590

14. stearoyl-1-acylglycerol-3-phosphate O-acyltransferase, EC 2.3.1.51
   H+ + strcoa + 1-octadecanoyl-sn-glycerol 3-phosphate → CoA + 1,2-dioctadecanoyl-sn-glycerol 3-phosphate  (cytosol)
   Genes: AT705_RS14915 and AT705_RS11150

15. 13-methyl-tetra-decanoyl-ACP:[acyl-carrier-protein] transferase, EC 2.3.1.0
   CoA + 2 H+ + 13-methyl-tetra-decanoyl-ACP ⇌ fa3coa + ACP  (cytosol)
   Genes: AT705_RS10905 and AT705_RS16835 and AT705_RS01670 and AT705_RS08545 and AT705_RS05490 and AT705_RS16840 and AT705_RS08590

16. isopentadecanoyl-glycerol-3-phosphate O-acyltransferase, EC 2.3.1.15
   Glycerol-3-phosphate + fa3coa → CoA + 1-isopentadecanoyl-sn-glycerol 3-phosphate  (cytosol)
   Genes: AT705_RS12865 or (AT705_RS05495 and AT705_RS15745)

17. isopentadecanoyl-1-acylglycerol-3-phosphate O-acyltransferase, EC 2.3.1.51
   fa3coa + 1-isopentadecanoyl-sn-glycerol 3-phosphate → CoA + H+ + 1,2-diisopentadecanoyl-sn-glycerol 3-phosphate  (cytosol)
   Genes: AT705_RS14915 and AT705_RS11150

18. isopentadecanoyl-phosphatidate cytidylyltransferase, EC 2.7.7.41
   CTP + 1,2-diisopentadecanoyl-sn-glycerol 3-phosphate ⇌ PPi + H+ + CDP-1,2-diisopentadecanoylglycerol  (cytosol)
   Genes: AT705_RS19075

19. isopentadecanoyl-CDPdiacylglycerol:sn-glycerol-3-phosphate 3-phosphatidyltransferase, EC 2.7.8.5
   Glycerol-3-phosphate + CDP-1,2-diisopentadecanoylglycerol ⇌ CMP + Diisopentadecanoylphosphatidylglycerophosphate  (cytosol)
   Genes: AT705_RS00465

20. isopentadecanoyl-Phosphatidylglycerophosphate phosphohydrolase, EC 3.1.3.27
   H2O + Diisopentadecanoylphosphatidylglycerophosphate → Phosphate + H+ + Diisopentadecanoylphosphatidylglycerol  (cytosol)
   Genes: AT705_RS07365

21. isopentadecanoyl-CDPdiacylglycerol-serine O-phosphatidyltransferase, EC 2.7.8.8
   L-Serine + CDP-1,2-diisopentadecanoylglycerol → CMP + 2 H+ + Diisopentadecanoylphosphatidylserine  (cytosol)
   Genes: AT705_RS01355

22. isopentadecanoyl-phosphatidylserine decarboxylase, EC 4.1.1.65
   2 H+ + Diisopentadecanoylphosphatidylserine ⇌ CO2 + Diisopentadecanoylphosphatidylethanolamine  (cytosol)
   Genes: AT705_RS13245

23. 2-methylbutanoyl-CoA:[acyl-carrier-protein] transferase, EC 2.3.1.0
   2-Methylbutyryl-CoA + ACP ⇌ CoA + H+ + 2-methylbutyryl-ACP  (cytosol)
   Genes: AT705_RS10905 and AT705_RS16835 and AT705_RS01670 and AT705_RS08545 and AT705_RS05490 and AT705_RS16840 and AT705_RS08590

24. 4-methyl-3-oxo-hexanoyl-ACP:malonyl-[acyl-carrier-protein] C-acyltransferase (decarboxylating), EC 2.3.1.0
   Malonyl-acyl-carrierprotein- + 2-methylbutyryl-ACP → CO2 + ACP + 4-methyl-3-oxo-hexanoyl-ACP  (cytosol)
   Genes: AT705_RS01190 and AT705_RS21410 and AT705_RS05475

25. 2-methylpropionyl-CoA:[acyl-carrier-protein] transferase, EC 2.3.1.0
   Isobutyryl-CoA + ACP ⇌ CoA + H+ + isobutyryl-ACP  (cytosol)
   Genes: AT705_RS10905 and AT705_RS16835 and AT705_RS01670 and AT705_RS08545 and AT705_RS05490 and AT705_RS16840 and AT705_RS08590

26. 2-methylpropionyl-ACP:malonyl-[acyl-carrier-protein] C-acyltransferase (decarboxylating), EC 2.3.1.0
   Malonyl-acyl-carrierprotein- + isobutyryl-ACP → CO2 + ACP + 4-methyl-3-oxo-pentanoyl-ACP  (cytosol)
   Genes: AT705_RS01190 and AT705_RS21410 and AT705_RS05475

27. 14-methyl-hexa-decanoyl-ACP:[acyl-carrier-protein] transferase, EC 2.3.1.0
   CoA + 2 H+ + 14-methyl-hexa-decanoyl-ACP ⇌ fa12coa + ACP  (cytosol)
   Genes: AT705_RS10905 and AT705_RS16835 and AT705_RS01670 and AT705_RS08545 and AT705_RS05490 and AT705_RS16840 and AT705_RS08590

28. anteisoheptadecanoyl-1-acylglycerol-3-phosphate O-acyltransferase, EC 2.3.1.51
   fa12coa + 1-anteisoheptadecanoyl-sn-glycerol 3-phosphate → CoA + H+ + 1,2-dianteisoheptadecanoyl-sn-glycerol 3-phosphate  (cytosol)
   Genes: AT705_RS14915 and AT705_RS11150

29. anteisoheptadecanoyl-phosphatidate cytidylyltransferase, EC 2.7.7.41
   CTP + 1,2-dianteisoheptadecanoyl-sn-glycerol 3-phosphate ⇌ PPi + H+ + CDP-1,2-dianteisoheptadecanoylglycerol  (cytosol)
   Genes: AT705_RS19075

30. anteisoheptadecanoyl-CDPdiacylglycerol-serine O-phosphatidyltransferase, EC 2.7.8.8
   L-Serine + CDP-1,2-dianteisoheptadecanoylglycerol → CMP + 2 H+ + Dianteisoheptadecanoylphosphatidylserine  (cytosol)
   Genes: AT705_RS01355

31. anteisoheptadecanoyl-phosphatidylserine decarboxylase, EC 4.1.1.65
   2 H+ + Dianteisoheptadecanoylphosphatidylserine ⇌ CO2 + Dianteisoheptadecanoylphosphatidylethanolamine  (cytosol)
   Genes: AT705_RS13245

32. GramNegativeBiomass auto biomass
   35.5403 H2O + 40.1102 ATP + 0.00309647 NAD + 0.00309647 NADP + 0.00309647 CoA + 0.00309647 FAD + 0.00309647 Pyridoxal phosphate + 0.00309647 S-Adenosyl-L-methionine + 0.219088 L-Glutamate + 0.00309647 Heme + 0.00309647 Mn2+ + 0.50987 Glycine + 0.00309647 Zn2+ + 0.427934 L-Alanine + 0.135407 GTP + 0.285438 L-Lysine + 0.200831 L-Aspartate + 0.00309647 GSH + 0.00309647 Sulfate + 0.246697 L-Arginine + 0.0841036 CTP + 0.219088 L-Glutamine + 0.179456 L-Serine + 0.00309647 TPP + 0.00309647 Cu2+ + 0.127801 L-Methionine + 0.0908319 UTP + 0.00309647 Ca2+ + 0.0472019 L-Tryptophan + 0.154519 L-Phenylalanine + 0.120677 L-Tyrosine + 0.0761465 L-Cysteine + 0.00309647 Tetrahydrofolate + 0.00309647 Cl- + 0.375389 L-Leucine + 0.016758 dATP + 0.00309647 Putrescine + 0.0792636 L-Histidine + 0.184355 L-Proline + 0.200831 L-Asparagine + 0.00309647 Co2+ + 0.352233 L-Valine + 0.211073 L-Threonine + 0.00309647 Calomide + 0.00309647 10-Formyltetrahydrofolate + 0.00309647 K+ + 0.00309647 Riboflavin + 0.0152841 dGTP + 0.00309647 Mg + 0.00309647 Spermidine + 0.241799 L-Isoleucine + 0.00309647 5-Methyltetrahydrofolate + 0.0152841 dCTP + 0.016758 TTP + 0.00309647 Siroheme + 0.0250106 Bactoprenyl diphosphate + 0.00309647 Fe2+ + 0.00309647 fe3 + 0.00309647 ACP + 0.00309647 2-Demethylmenaquinone 8 + 0.0250106 core oligosaccharide lipid A + 0.00309647 Menaquinone 8 + 0.010648 phosphatidylethanolamine dioctadecanoyl + 0.010648 Phosphatidylglycerol dioctadecanoyl + 0.00309647 Ubiquinone-8 + 0.0250106 Peptidoglycan polymer (n subunits) + 0.010648 Diisoheptadecanoylphosphatidylethanolamine + 0.010648 Dianteisoheptadecanoylphosphatidylethanolamine + 0.010648 Diisoheptadecanoylphosphatidylglycerol + 0.010648 Dianteisoheptadecanoylphosphatidylglycerol + 0.010648 Stearoylcardiolipin (B. subtilis) + 0.010648 Isoheptadecanoylcardiolipin (B. subtilis) + 0.010648 Anteisoheptadecanoylcardiolipin (B. subtilis) + Protein biosynthesis + DNA replication + RNA transcription → 40 ADP + 39.9969 Phosphate + 0.484602 PPi + 40 H+ + 0.00309647 Dimethylbenzimidazole + 0.00309647 Cobinamide + Biomass + 0.00309647 apo-ACP + 0.0250106 Peptidoglycan polymer (n-1 subunits)  (cytosol)

33. Peptidoglycan subunit synthesis
   Undecaprenyl-diphospho-N-acetylmuramoyl--N-acetylglucosamine-L-ala-D-glu-meso-2-6-diaminopimeloyl-D-ala-D-ala + Peptidoglycan polymer (n-1 subunits) ⇌ Bactoprenyl diphosphate + Peptidoglycan polymer (n subunits)  (cytosol)
   Genes: AT705_RS13035 and AT705_RS15850

34. anteisoheptadecanoyl-CDPdiacylglycerol:sn-glycerol-3-phosphate 3-phosphatidyltransferase, EC 2.7.8.5
   Glycerol-3-phosphate + CDP-1,2-dianteisoheptadecanoylglycerol ⇌ CMP + Dianteisoheptadecanoylphosphatidylglycerophosphate  (cytosol)
   Genes: AT705_RS00465

35. anteisoheptadecanoyl-Phosphatidylglycerophosphate phosphohydrolase, EC 3.1.3.27
   H2O + Dianteisoheptadecanoylphosphatidylglycerophosphate → Phosphate + H+ + Dianteisoheptadecanoylphosphatidylglycerol  (cytosol)
   Genes: AT705_RS07365

36. anteisoheptadecanoyl-cardiolipin synthase
   2 Dianteisoheptadecanoylphosphatidylglycerol → Glycerol + Anteisoheptadecanoylcardiolipin (B. subtilis)  (cytosol)

37. anteisoheptadecanoyl-glycerol-3-phosphate O-acyltransferase, EC 2.3.1.15
   Glycerol-3-phosphate + fa12coa → CoA + 1-anteisoheptadecanoyl-sn-glycerol 3-phosphate  (cytosol)
   Genes: AT705_RS12865 or (AT705_RS05495 and AT705_RS15745)

38. 12-methyl-tetra-decanoyl-ACP:[acyl-carrier-protein] transferase, EC 2.3.1.0
   CoA + 2 H+ + 12-methyl-tetra-decanoyl-ACP ⇌ fa4coa + ACP  (cytosol)
   Genes: AT705_RS10905 and AT705_RS16835 and AT705_RS01670 and AT705_RS08545 and AT705_RS05490 and AT705_RS16840 and AT705_RS08590

39. anteisopentadecanoyl-glycerol-3-phosphate O-acyltransferase, EC 2.3.1.15
   Glycerol-3-phosphate + fa4coa → CoA + 1-anteisopentadecanoyl-sn-glycerol 3-phosphate  (cytosol)
   Genes: AT705_RS12865 or (AT705_RS05495 and AT705_RS15745)

40. anteisopentadecanoyl-1-acylglycerol-3-phosphate O-acyltransferase, EC 2.3.1.51
   fa4coa + 1-anteisopentadecanoyl-sn-glycerol 3-phosphate → CoA + H+ + 1,2-dianteisopentadecanoyl-sn-glycerol 3-phosphate  (cytosol)
   Genes: AT705_RS14915 and AT705_RS11150

41. anteisopentadecanoyl-phosphatidate cytidylyltransferase, EC 2.7.7.41
   CTP + 1,2-dianteisopentadecanoyl-sn-glycerol 3-phosphate ⇌ PPi + H+ + CDP-1,2-dianteisopentadecanoylglycerol  (cytosol)
   Genes: AT705_RS19075

42. anteisopentadecanoyl-CDPdiacylglycerol-serine O-phosphatidyltransferase, EC 2.7.8.8
   L-Serine + CDP-1,2-dianteisopentadecanoylglycerol → CMP + 2 H+ + Dianteisopentadecanoylphosphatidylserine  (cytosol)
   Genes: AT705_RS01355

43. anteisopentadecanoyl-phosphatidylserine decarboxylase, EC 4.1.1.65
   2 H+ + Dianteisopentadecanoylphosphatidylserine ⇌ CO2 + Dianteisopentadecanoylphosphatidylethanolamine  (cytosol)
   Genes: AT705_RS13245

44. anteisopentadecanoyl-CDPdiacylglycerol:sn-glycerol-3-phosphate 3-phosphatidyltransferase, EC 2.7.8.5
   Glycerol-3-phosphate + CDP-1,2-dianteisopentadecanoylglycerol ⇌ CMP + Dianteisopentadecanoylphosphatidylglycerophosphate  (cytosol)
   Genes: AT705_RS00465

45. anteisopentadecanoyl-Phosphatidylglycerophosphate phosphohydrolase, EC 3.1.3.27
   H2O + Dianteisopentadecanoylphosphatidylglycerophosphate → Phosphate + H+ + Dianteisopentadecanoylphosphatidylglycerol  (cytosol)
   Genes: AT705_RS07365

46. 12-methyl-tridecanoyl-ACP:[acyl-carrier-protein] transferase, EC 2.3.1.0
   CoA + 2 H+ + 12-methyl-tridecanoyl-ACP ⇌ fa1coa + ACP  (cytosol)
   Genes: AT705_RS10905 and AT705_RS16835 and AT705_RS01670 and AT705_RS08545 and AT705_RS05490 and AT705_RS16840 and AT705_RS08590

47. isotetradecanoyl-1-acylglycerol-3-phosphate O-acyltransferase, EC 2.3.1.51
   fa1coa + 1-isotetradecanoyl-sn-glycerol 3-phosphate → CoA + H+ + 1,2-diisotetradecanoyl-sn-glycerol 3-phosphate  (cytosol)
   Genes: AT705_RS14915 and AT705_RS11150

48. isotetradecanoyl-phosphatidate cytidylyltransferase, EC 2.7.7.41
   CTP + 1,2-diisotetradecanoyl-sn-glycerol 3-phosphate ⇌ PPi + H+ + CDP-1,2-diisotetradecanoylglycerol  (cytosol)
   Genes: AT705_RS19075

49. isotetradecanoyl-CDPdiacylglycerol-serine O-phosphatidyltransferase, EC 2.7.8.8
   L-Serine + CDP-1,2-diisotetradecanoylglycerol → CMP + 2 H+ + Diisotetradecanoylphosphatidylserine  (cytosol)
   Genes: AT705_RS01355

50. isotetradecanoyl-phosphatidylserine decarboxylase, EC 4.1.1.65
   2 H+ + Diisotetradecanoylphosphatidylserine ⇌ CO2 + Diisotetradecanoylphosphatidylethanolamine  (cytosol)
   Genes: AT705_RS13245

51. isotetradecanoyl-CDPdiacylglycerol:sn-glycerol-3-phosphate 3-phosphatidyltransferase, EC 2.7.8.5
   Glycerol-3-phosphate + CDP-1,2-diisotetradecanoylglycerol ⇌ CMP + Diisotetradecanoylphosphatidylglycerophosphate  (cytosol)
   Genes: AT705_RS00465

52. isotetradecanoyl-Phosphatidylglycerophosphate phosphohydrolase, EC 3.1.3.27
   H2O + Diisotetradecanoylphosphatidylglycerophosphate → Phosphate + H+ + Diisotetradecanoylphosphatidylglycerol  (cytosol)
   Genes: AT705_RS07365

53. isotetradecanoyl-glycerol-3-phosphate O-acyltransferase, EC 2.3.1.15
   Glycerol-3-phosphate + fa1coa → CoA + 1-isotetradecanoyl-sn-glycerol 3-phosphate  (cytosol)
   Genes: AT705_RS12865 or (AT705_RS05495 and AT705_RS15745)

54. 15-methyl-hexa-decanoyl-ACP:[acyl-carrier-protein] transferase, EC 2.3.1.0
   CoA + 2 H+ + 15-methyl-hexa-decanoyl-ACP ⇌ fa11coa + ACP  (cytosol)
   Genes: AT705_RS10905 and AT705_RS16835 and AT705_RS01670 and AT705_RS08545 and AT705_RS05490 and AT705_RS16840 and AT705_RS08590

55. isoheptadecanoyl-glycerol-3-phosphate O-acyltransferase, EC 2.3.1.15
   Glycerol-3-phosphate + fa11coa → CoA + 1-isoheptadecanoyl-sn-glycerol 3-phosphate  (cytosol)
   Genes: AT705_RS12865 or (AT705_RS05495 and AT705_RS15745)

56. isoheptadecanoyl-1-acylglycerol-3-phosphate O-acyltransferase, EC 2.3.1.51
   fa11coa + 1-isoheptadecanoyl-sn-glycerol 3-phosphate → CoA + H+ + 1,2-diisoheptadecanoyl-sn-glycerol 3-phosphate  (cytosol)
   Genes: AT705_RS14915 and AT705_RS11150

57. isoheptadecanoyl-phosphatidate cytidylyltransferase, EC 2.7.7.41
   CTP + 1,2-diisoheptadecanoyl-sn-glycerol 3-phosphate ⇌ PPi + H+ + CDP-1,2-diisoheptadecanoylglycerol  (cytosol)
   Genes: AT705_RS19075

58. isoheptadecanoyl-CDPdiacylglycerol-serine O-phosphatidyltransferase, EC 2.7.8.8
   L-Serine + CDP-1,2-diisoheptadecanoylglycerol → CMP + 2 H+ + Diisoheptadecanoylphosphatidylserine  (cytosol)
   Genes: AT705_RS01355

59. isoheptadecanoyl-phosphatidylserine decarboxylase, EC 4.1.1.65
   2 H+ + Diisoheptadecanoylphosphatidylserine ⇌ CO2 + Diisoheptadecanoylphosphatidylethanolamine  (cytosol)
   Genes: AT705_RS13245

60. isoheptadecanoyl-CDPdiacylglycerol:sn-glycerol-3-phosphate 3-phosphatidyltransferase, EC 2.7.8.5
   Glycerol-3-phosphate + CDP-1,2-diisoheptadecanoylglycerol ⇌ CMP + Diisoheptadecanoylphosphatidylglycerophosphate  (cytosol)
   Genes: AT705_RS00465

61. isoheptadecanoyl-Phosphatidylglycerophosphate phosphohydrolase, EC 3.1.3.27
   H2O + Diisoheptadecanoylphosphatidylglycerophosphate → Phosphate + H+ + Diisoheptadecanoylphosphatidylglycerol  (cytosol)
   Genes: AT705_RS07365

62. isoheptadecanoyl-cardiolipin synthase
   2 Diisoheptadecanoylphosphatidylglycerol → Glycerol + Isoheptadecanoylcardiolipin (B. subtilis)  (cytosol)

63. 3-methylbutanoyl-CoA:[acyl-carrier-protein] transferase, EC 2.3.1.0
   Isovaleryl-CoA + ACP ⇌ CoA + H+ + isovaleryl-ACP  (cytosol)
   Genes: AT705_RS10905 and AT705_RS16835 and AT705_RS01670 and AT705_RS08545 and AT705_RS05490 and AT705_RS16840 and AT705_RS08590

64. 3-methylbutanoyl-ACP:malonyl-[acyl-carrier-protein] C-acyltransferase (decarboxylating), EC 2.3.1.0
   Malonyl-acyl-carrierprotein- + isovaleryl-ACP → CO2 + ACP + 5-methyl-3-oxo-hexanoyl-ACP  (cytosol)
   Genes: AT705_RS01190 and AT705_RS21410 and AT705_RS05475

65. 5-methyl-3-oxo-hexanoyl-ACP:NADP+ oxidoreductase, EC 1.1.1.0
   NADPH + H+ + 5-methyl-3-oxo-hexanoyl-ACP ⇌ NADP + 5-methyl-3-hydroxy-hexanoyl-ACP  (cytosol)
   Genes: AT705_RS05485 and AT705_RS22910

66. 5-methyl-3-hydroxy-hexanoyl-ACP hydro-lyase, EC 4.2.1.0
   5-methyl-3-hydroxy-hexanoyl-ACP → H2O + 5-methyl-trans-hex-2-enoyl-ACP  (cytosol)

67. 5-methyl-trans-hex-2-enoyl-ACP:NADP+ oxidoreductase (A-specific), EC 1.3.1.0
   NADPH + H+ + 5-methyl-trans-hex-2-enoyl-ACP → NADP + 5-methyl-hexanoyl-ACP  (cytosol)

68. 5-methyl-hexanoyl-ACP:malonyl-[acyl-carrier-protein] C-acyltransferase (decarboxylating), EC 2.3.1.0
   Malonyl-acyl-carrierprotein- + 5-methyl-hexanoyl-ACP → CO2 + ACP + 7-methyl-3-oxo-octanoyl-ACP  (cytosol)
   Genes: AT705_RS01190 and AT705_RS21410 and AT705_RS05475

69. 7-methyl-3-oxo-octanoyl-ACP:NADP+ oxidoreductase, EC 1.1.1.0
   NADPH + H+ + 7-methyl-3-oxo-octanoyl-ACP ⇌ NADP + 7-methyl-3-hydroxy-octanoyl-ACP  (cytosol)
   Genes: AT705_RS05485 and AT705_RS22910

70. 7-methyl-3-hydroxy-octanoyl-ACP hydro-lyase, EC 4.2.1.0
   7-methyl-3-hydroxy-octanoyl-ACP → H2O + 7-methyl-trans-oct-2-enoyl-ACP  (cytosol)

71. 7-methyl-trans-oct-2-enoyl-ACP:NADP+ oxidoreductase (A-specific), EC 1.3.1.0
   NADPH + H+ + 7-methyl-trans-oct-2-enoyl-ACP → NADP + 7-methyl-octanoyl-ACP  (cytosol)

72. 7-methyl-octanoyl-ACP:malonyl-[acyl-carrier-protein] C-acyltransferase (decarboxylating), EC 2.3.1.0
   Malonyl-acyl-carrierprotein- + 7-methyl-octanoyl-ACP → CO2 + ACP + 9-methyl-3-oxo-decanoyl-ACP  (cytosol)
   Genes: AT705_RS01190 and AT705_RS21410 and AT705_RS05475

73. 9-methyl-3-oxo-decanoyl-ACP:NADP+ oxidoreductase, EC 1.1.1.0
   NADPH + H+ + 9-methyl-3-oxo-decanoyl-ACP ⇌ NADP + 9-methyl-3-hydroxy-decanoyl-ACP  (cytosol)
   Genes: AT705_RS05485 and AT705_RS22910

74. 9-methyl-3-hydroxy-decanoyl-ACP hydro-lyase, EC 4.2.1.0
   9-methyl-3-hydroxy-decanoyl-ACP → H2O + 9-methyl-trans-dec-2-enoyl-ACP  (cytosol)

75. 9-methyl-trans-dec-2-enoyl-ACP:NAD+ oxidoreductase (A-specific), EC 1.3.1.0
   NADH + H+ + 9-methyl-trans-dec-2-enoyl-ACP → NAD + 9-methyl-decanoyl-ACP  (cytosol)

76. 9-methyl-decanoyl-ACP:malonyl-[acyl-carrier-protein] C-acyltransferase (decarboxylating), EC 2.3.1.0
   Malonyl-acyl-carrierprotein- + 9-methyl-decanoyl-ACP → CO2 + ACP + 11-methyl-3-oxo-dodecanoyl-ACP  (cytosol)
   Genes: AT705_RS01190 and AT705_RS21410 and AT705_RS05475

77. 11-methyl-3-oxo-dodecanoyl-ACP:NADP+ oxidoreductase, EC 1.1.1.0
   NADPH + H+ + 11-methyl-3-oxo-dodecanoyl-ACP ⇌ NADP + 11-methyl-3-hydroxy-dodecanoyl-ACP  (cytosol)
   Genes: AT705_RS05485 and AT705_RS22910

78. 11-methyl-3-hydroxy-dodecanoyl-ACP hydro-lyase, EC 4.2.1.0
   11-methyl-3-hydroxy-dodecanoyl-ACP → H2O + 11-methyl-trans-dodec-2-enoyl-ACP  (cytosol)

79. 11-methyl-trans-dodec-2-enoyl-ACP:NAD+ oxidoreductase (A-specific), EC 1.3.1.0
   NADH + H+ + 11-methyl-trans-dodec-2-enoyl-ACP → NAD + 11-methyl-dodecanoyl-ACP  (cytosol)

80. 11-methyl-dodecanoyl-ACP:malonyl-[acyl-carrier-protein] C-acyltransferase (decarboxylating), EC 2.3.1.0
   Malonyl-acyl-carrierprotein- + 11-methyl-dodecanoyl-ACP → CO2 + ACP + 13-methyl-3-oxo-tetra-decanoyl-ACP  (cytosol)
   Genes: AT705_RS01190 and AT705_RS21410 and AT705_RS05475

81. 13-methyl-3-oxo-tetra-decanoyl-ACP:NADP+ oxidoreductase, EC 1.1.1.0
   NADPH + H+ + 13-methyl-3-oxo-tetra-decanoyl-ACP ⇌ NADP + 13-methyl-3-hydroxy-tetra-decanoyl-ACP  (cytosol)
   Genes: AT705_RS05485 and AT705_RS22910

82. 13-methyl-3-hydroxy-tetra-decanoyl-ACP hydro-lyase, EC 4.2.1.0
   13-methyl-3-hydroxy-tetra-decanoyl-ACP → H2O + 13-methyl-trans-tetra-dec-2-enoyl-ACP  (cytosol)

83. 13-methyl-trans-tetra-dec-2-enoyl-ACP:NAD+ oxidoreductase (A-specific), EC 1.3.1.0
   NADH + H+ + 13-methyl-trans-tetra-dec-2-enoyl-ACP → NAD + 13-methyl-tetra-decanoyl-ACP  (cytosol)

84. 13-methyl-tetra-decanoyl-ACP:malonyl-[acyl-carrier-protein] C-acyltransferase (decarboxylating), EC 2.3.1.0
   Malonyl-acyl-carrierprotein- + 13-methyl-tetra-decanoyl-ACP → CO2 + ACP + 15-methyl-3-oxo-hexa-decanoyl-ACP  (cytosol)
   Genes: AT705_RS01190 and AT705_RS21410 and AT705_RS05475

85. 15-methyl-3-oxo-hexa-decanoyl-ACP:NADP+ oxidoreductase, EC 1.1.1.0
   NADPH + H+ + 15-methyl-3-oxo-hexa-decanoyl-ACP ⇌ NADP + 15-methyl-3-hydroxy-hexa-decanoyl-ACP  (cytosol)
   Genes: AT705_RS05485 and AT705_RS22910

86. 15-methyl-3-hydroxy-hexa-decanoyl-ACP hydro-lyase, EC 4.2.1.0
   15-methyl-3-hydroxy-hexa-decanoyl-ACP → H2O + 15-methyl-trans-hexa-dec-2-enoyl-ACP  (cytosol)

87. 15-methyl-trans-hexa-dec-2-enoyl-ACP:NADP+ oxidoreductase (A-specific), EC 1.3.1.0
   NADPH + H+ + 15-methyl-trans-hexa-dec-2-enoyl-ACP → NADP + 15-methyl-hexa-decanoyl-ACP  (cytosol)

88. 4-methyl-3-oxo-pentanoyl-ACP:NADP+ oxidoreductase, EC 1.1.1.0
   NADPH + H+ + 4-methyl-3-oxo-pentanoyl-ACP ⇌ NADP + 4-methyl-3-hydroxy-pentanoyl-ACP  (cytosol)
   Genes: AT705_RS05485 and AT705_RS22910

89. 4-methyl-3-oxo-hexanoyl-ACP:NADP+ oxidoreductase, EC 1.1.1.0
   NADPH + H+ + 4-methyl-3-oxo-hexanoyl-ACP ⇌ NADP + 4-methyl-3-hydroxy-hexanoyl-ACP  (cytosol)
   Genes: AT705_RS05485 and AT705_RS22910

90. 4-methyl-3-hydroxy-hexanoyl-ACP hydro-lyase, EC 4.2.1.0
   4-methyl-3-hydroxy-hexanoyl-ACP → H2O + 4-methyl-trans-hex-2-enoyl-ACP  (cytosol)

91. 4-methyl-trans-hex-2-enoyl-ACP:NADP+ oxidoreductase (A-specific), EC 1.3.1.0
   NADPH + H+ + 4-methyl-trans-hex-2-enoyl-ACP → NADP + 4-methyl-hexanoyl-ACP  (cytosol)

92. 4-methyl-hexanoyl-ACP:malonyl-[acyl-carrier-protein] C-acyltransferase (decarboxylating), EC 2.3.1.0
   Malonyl-acyl-carrierprotein- + 4-methyl-hexanoyl-ACP → CO2 + ACP + 6-methyl-3-oxo-octanoyl-ACP  (cytosol)
   Genes: AT705_RS01190 and AT705_RS21410 and AT705_RS05475

93. 6-methyl-3-oxo-octanoyl-ACP:NADP+ oxidoreductase, EC 1.1.1.0
   NADPH + H+ + 6-methyl-3-oxo-octanoyl-ACP ⇌ NADP + 6-methyl-3-hydroxy-octanoyl-ACP  (cytosol)
   Genes: AT705_RS05485 and AT705_RS22910

94. 6-methyl-3-hydroxy-octanoyl-ACP hydro-lyase, EC 4.2.1.0
   6-methyl-3-hydroxy-octanoyl-ACP → H2O + 6-methyl-trans-oct-2-enoyl-ACP  (cytosol)